pairedModel_3B05_Kbase.sbml_5D01_Kbase (ashi198/FBA_analysis): Exchange and demand reactions
Organism: an organism or community that the file does not name
6 reactions.

Boundary reactions, cytosol_0, enters the system: DNA replication; RNA transcription; Protein biosynthesis; DNA replication; RNA transcription; Protein biosynthesis.